Cardiolipin Biosynthesis CL(10:0/i-16:0/22:0/a-25:0) (SMP0181751, PW183443)

Organism: Homo sapiens
Category: Metabolic

Summary:
Cardiolipin (CL) is an important component of the inner mitochondrial membrane where it constitutes about 20% of the total lipid composition. It is essential for the optimal function of numerous enzymes that are involved in mitochondrial energy metabolism (Wikipedia). Cardiolipin biosynthesis occurs mainly in the mitochondria, but there also exists an alternative synthesis route for CDP-diacylglycerol that takes place in the endoplasmic reticulum. This second route may supplement this pathway. All membrane-localized enzymes are coloured dark green in the image. First, dihydroxyacetone phosphate (or glycerone phosphate) from glycolysis is used by the cytosolic enzyme glycerol-3-phosphate dehydrogenase [NAD(+)] to synthesize sn-glycerol 3-phosphate. Second, the mitochondrial outer membrane enzyme glycerol-3-phosphate acyltransferase esterifies an acyl-group to the sn-1 position of sn-glycerol 3-phosphate to form 1-acyl-sn-glycerol 3-phosphate (lysophosphatidic acid or LPA). Third, the enzyme 1-acyl-sn-glycerol-3-phosphate acyltransferase converts LPA into phosphatidic acid (PA or 1,2-diacyl-sn-glycerol 3-phosphate) by esterifying an acyl-group to the sn-2 position of the glycerol backbone. PA is then transferred to the inner mitochondrial membrane to continue cardiolipin synthesis. Fourth, magnesium-dependent phosphatidate cytidylyltransferase catalyzes the conversion of PA into CDP-diacylglycerol. Fifth, CDP-diacylglycerol--glycerol-3-phosphate 3-phosphatidyltransferase synthesizes phosphatidylglycerophosphate (PGP). Sixth, phosphatidylglycerophosphatase and protein-tyrosine phosphatase dephosphorylates PGP to form phosphatidylglycerol (PG). Last, cardiolipin synthase catalyzes the synthesis of cardiolipin by transferring a phosphatidyl group from a second CDP-diacylglycerol to PG. It requires a divalent metal cation cofactor.

References:
PMID 16678169, PMID 21173190, PMID 22409430, PMID 18238778, PMID 16460752, PMID 24549054, PMID 7772607, PMID 14702039, PMID 17974005